# Arginine biosynthesis - Enterobacter cloacae ECNIH4
KEGG pathway ecln00220
Organism: Enterobacter cloacae ECNIH4 (Prokaryotes > Bacteria > Enterobacteria > Enterobacter)
Derived from the reference map by orthology, which does not show that the pathway is active here.
Class: Metabolism > Amino acid metabolism

## Ornithine biosynthesis, glutamate => ornithine (module M00028, complete in this genome)
1. L-Glutamate => N-Acetyl-L-glutamate. Acetyl-CoA + L-Glutamate <=> CoA + N-Acetyl-L-glutamate (R00259, EC 2.3.1.1). Catalysed by amino-acid N-acetyltransferase: ECNIH4_04725.
2. N-Acetyl-L-glutamate => N-Acetyl-L-glutamate 5-phosphate. ATP + N-Acetyl-L-glutamate <=> ADP + N-Acetyl-L-glutamate 5-phosphate (R02649, EC 2.7.2.8). Catalysed by acetylglutamate kinase: ECNIH4_22140.
3. N-Acetyl-L-glutamate 5-phosphate => N-Acetyl-L-glutamate 5-semialdehyde. N-Acetyl-L-glutamate 5-semialdehyde + Orthophosphate + NADP+ <=> N-Acetyl-L-glutamate 5-phosphate + NADPH + H+ (R03443, EC 1.2.1.38). Catalysed by N-acetyl-gamma-glutamyl-phosphate reductase: ECNIH4_22145.
4. N-Acetyl-L-glutamate 5-semialdehyde => N-Acetylornithine. N-Acetylornithine + 2-Oxoglutarate <=> N-Acetyl-L-glutamate 5-semialdehyde + L-Glutamate (R02283, EC 2.6.1.11). Catalysed by acetylornithine/N-succinyldiaminopimelate aminotransferase: argD (ECNIH4_02030).
5. N-Acetylornithine => L-Ornithine. N-Acetylornithine + H2O <=> Acetate + L-Ornithine (R00669, EC 3.5.1.16). Catalysed by acetylornithine deacetylase: ECNIH4_22150.

## Arginine biosynthesis, ornithine => arginine (module M00844, complete in this genome)
1. Carbamoyl phosphate + L-Ornithine => L-Citrulline. Carbamoyl phosphate + L-Ornithine <=> Orthophosphate + L-Citrulline (R01398, EC 2.1.3.3). Catalysed by ornithine carbamoyltransferase: ECNIH4_20240, ECNIH4_20285.
2. L-Citrulline + L-Aspartate => N-(L-Arginino)succinate. ATP + L-Citrulline + L-Aspartate <=> AMP + Diphosphate + N-(L-Arginino)succinate (R01954, EC 6.3.4.5). Catalysed by argininosuccinate synthase: ECNIH4_03055.
3. N-(L-Arginino)succinate => L-Arginine + Fumarate. N-(L-Arginino)succinate <=> Fumarate + L-Arginine (R01086, EC 4.3.2.1). Catalysed by argininosuccinate lyase: ECNIH4_22135.

## Ornithine-ammonia cycle (module M00978, partly present)
1. Ammonia => L-Glutamine. ATP + L-Glutamate + Ammonia <=> ADP + Orthophosphate + L-Glutamine (R00253, EC 6.3.1.2). Catalysed by glutamine synthetase: glnA (ECNIH4_22535).
2. L-Glutamine => Carbamoyl phosphate. 2 ATP + L-Glutamine + HCO3- + H2O <=> 2 ADP + Orthophosphate + L-Glutamate + Carbamoyl phosphate (R00575, EC 6.3.5.5). Catalysed by carbamoyl-phosphate synthase large subunit: carB (ECNIH4_19390); carbamoyl-phosphate synthase small subunit: ECNIH4_19395.
3. Carbamoyl phosphate => L-Citrulline. Reaction R01398 (ECNIH4_20240, ECNIH4_20285), as in step 1 of module M00844.
4. L-Citrulline => N-(L-Arginino)succinate. Reaction R01954 (ECNIH4_03055), as in step 2 of module M00844.
5. N-(L-Arginino)succinate => L-Arginine. Reaction R01086 (ECNIH4_22135), as in step 3 of module M00844.
6. L-Arginine => CO2 + Ammonia. Reaction R13308. No gene is listed for this step.

## Further reactions
- N-Acetyl-L-citrulline => L-Citrulline. N-Acetyl-L-citrulline + H2O <=> Acetate + L-Citrulline (R09107, EC 3.5.1.16). Catalysed by acetylornithine deacetylase: ECNIH4_22150.
- Ammonia <=> Carbamoyl phosphate. ATP + Ammonia + HCO3- <=> ADP + Carbamoyl phosphate + H2O (R00150, EC 2.7.2.2). Catalysed by carbamate kinase: ECNIH4_05445, ECNIH4_20280.
- L-Glutamate <=> Ammonia. L-Glutamate + NADP+ + H2O <=> 2-Oxoglutarate + Ammonia + NADPH + H+ (R00248, EC 1.4.1.4). Catalysed by glutamate dehydrogenase (NADP+): ECNIH4_13700.
- L-Arginine <=> L-Citrulline. L-Arginine + H2O <=> L-Citrulline + Ammonia (R00552, EC 3.5.3.6). Catalysed by arginine deiminase: ECNIH4_20275.
- L-Glutamine => Ammonia. L-Glutamine + H2O <=> L-Glutamate + Ammonia (R00256, EC 3.5.1.2, 6.3.5.5). Catalysed by glutaminase: ECNIH4_11725; carbamoyl-phosphate synthase large subunit: carB; carbamoyl-phosphate synthase small subunit: ECNIH4_19395.
- Urea => Ammonia + HCO3-. Urea + 2 H2O <=> HCO3- + 2 Ammonia (R13420, EC 3.5.1.5). Catalysed by urease subunit alpha: ureC (ECNIH4_03590); urease subunit beta: ureB (ECNIH4_03595); urease subunit gamma: ureA (ECNIH4_03600).
- 2-Oxoglutarate => L-Glutamate. L-Alanine + 2-Oxoglutarate <=> Pyruvate + L-Glutamate (R00258, EC 2.6.1.2). Catalysed by alanine-synthesizing transaminase: ECNIH4_07160.
- 2-Oxoglutarate => L-Glutamate. L-Aspartate + 2-Oxoglutarate <=> Oxaloacetate + L-Glutamate (R00355, EC 2.6.1.1). Catalysed by aspartate aminotransferase: ECNIH4_14915.

## Modules complete in this genome
- Ornithine biosynthesis, glutamate => ornithine (M00028)
- Arginine biosynthesis, ornithine => arginine (M00844)
